One subsystem of GCF_000008545.1_ASM854v1 (knightmare0227/DuoMet), a genome-scale metabolic model of an organism or community that the file does not name: 21 reactions and 26 genes.
The model file names no subsystems; reactions are grouped by the subsystem or pathway that their identifiers have in BiGG, VMH, KEGG or MetaCyc, so a group may be only a fragment of its pathway.

1. Enolase, EC 4.2.1.11
   D-Glycerate 2-phosphate ⇌ H2O + Phosphoenolpyruvate  (cytosol)
   Genes: NP_228685.1

2. Pyruvate kinase, EC 2.7.1.40
   ADP + H+ + Phosphoenolpyruvate → ATP + Pyruvate  (cytosol)
   Genes: NP_228023.1

3. L-lactate dehydrogenase, EC 1.1.1.27
   L-Lactate + NAD+ ⇌ H+ + NADH + Pyruvate  (cytosol)
   Genes: NP_229663.1

4. Pyruvate dehydrogenase, EC 1.2.1.51, 1.2.4.1, 1.8.1.4, 2.3.1.12
   CoA + NAD+ + Pyruvate → Acetyl-CoA + CO2 + NADH  (cytosol)
   Genes: NP_228191.1

5. Glucose-1-phosphatase, EC 3.1.3.10
   D-Glucose 1-phosphate + H2O → D-Glucose + Phosphate  (cytosol)
   Genes: NP_228449.1 or NP_228460.1

6. Aldose 1-epimerase (glucose)
   D-Glucose (glc__bD_c) ⇌ D-Glucose (glc__D_c)  (cytosol)
   Genes: NP_228094.1

7. Hexokinase (D-glucose:ATP), EC 2.7.1.1, 2.7.1.2
   ATP + D-Glucose → ADP + D-Glucose 6-phosphate + H+  (cytosol)
   Genes: NP_227848.1 or NP_228221.1 or NP_228617.1 or NP_229269.1

8. Glucose-6-phosphate isomerase, EC 5.3.1.9
   D-Glucose 6-phosphate ⇌ D-Fructose 6-phosphate  (cytosol)
   Genes: NP_229186.1

9. Fructose 6-phosphate aldolase, EC 4.1.2
   D-Fructose 6-phosphate ⇌ Dihydroxyacetone + Glyceraldehyde 3-phosphate  (cytosol)

10. Fructose-bisphosphate aldolase, EC 4.1.2.13
   D-Fructose 1,6-bisphosphate ⇌ Dihydroxyacetone phosphate + Glyceraldehyde 3-phosphate  (cytosol)
   Genes: NP_228086.1

11. Triose-phosphate isomerase, EC 5.3.1.1
   Dihydroxyacetone phosphate ⇌ Glyceraldehyde 3-phosphate  (cytosol)
   Genes: NP_228498.1

12. Glyceraldehyde-3-phosphate dehydrogenase, EC 1.2.1.12, 1.2.1.59
   Glyceraldehyde 3-phosphate + NAD+ + Phosphate ⇌ 3-Phospho-D-glyceroyl phosphate + H+ + NADH  (cytosol)
   Genes: NP_228497.1

13. Phosphoglycerate kinase, EC 2.7.2.3
   3-Phospho-D-glycerate + ATP ⇌ 3-Phospho-D-glyceroyl phosphate + ADP  (cytosol)
   Genes: NP_228498.1

14. Phosphofructokinase, EC 2.7.1.11
   ATP + D-Fructose 6-phosphate → ADP + D-Fructose 1,6-bisphosphate + H+  (cytosol)
   Genes: NP_228024.1

15. Fructose-bisphosphatase, EC 3.1.3.11
   D-Fructose 1,6-bisphosphate + H2O → D-Fructose 6-phosphate + Phosphate  (cytosol)
   Genes: NP_228460.1 or NP_229216.1

16. Phosphofructokinase (ppi-dependent, EC 2.7.1.90
   D-Fructose 1,6-bisphosphate + H+ + Phosphate → D-Fructose 6-phosphate + Diphosphate  (cytosol)
   Genes: NP_228101.1

17. Glycine-cleavage complex, EC 1.8.1.4
   Dihydrolipolprotein H2S2X + NAD+ → H+ + Lipoylprotein S2X + NADH  (cytosol)
   Genes: NP_228191.1 or (NP_228028.1 and NP_228029.1 and NP_228191.1) or (NP_228027.1 and NP_228028.1 and NP_228029.1 and NP_228191.1)

18. Glucose-1-phosphate adenylyltransferase, EC 2.7.7.27
   ATP + D-Glucose 1-phosphate + H+ → ADPglucose + Diphosphate  (cytosol)
   Genes: NP_228053.1 or NP_228054.1

19. Glucokinase/hexokinase (glc-A)
   ATP + Alpha D-glucose → ADP + Alpha-D-glucose 6 phosphate + H+  (cytosol)
   Genes: NP_227848.1

20. Phosphoglucomutase, EC 5.4.2.2, 5.4.2.5
   D-Glucose 1-phosphate ⇌ Alpha-D-glucose 6 phosphate  (cytosol)
   Genes: NP_228578.1

21. Phosphoglycerate mutase, EC 5.4.2.1, 5.4.2.11, 5.4.2.12
   D-Glycerate 2-phosphate ⇌ 3-Phospho-D-glycerate  (cytosol)
   Genes: NP_229175.1 or NP_229571.1

Genes: NP_228685.1, NP_228086.1, NP_228460.1, NP_229216.1, NP_228449.1, NP_228094.1, NP_228497.1, NP_228191.1, NP_228028.1, NP_228029.1, NP_228027.1, NP_228053.1, NP_228054.1, NP_227848.1, NP_228221.1, NP_228617.1, NP_229269.1, NP_229663.1, NP_228024.1, NP_228101.1, NP_228578.1, NP_229186.1, NP_228498.1, NP_229175.1, NP_229571.1, NP_228023.1

Subsystem: Glycolysis / Gluconeogenesis